NAD metabolism in Escherichia coli DEC2D
Subsystem of AGORA2 Escherichia coli DEC2D, a genome-scale metabolic model of Escherichia coli DEC2D, version 2.01. It holds 20 reactions and 31 genes.

1. L-aspartate oxidase (ASPO1), EC 1.4.3.16
   L-aspartate + Water + O2 => Hydrogen peroxide + Ammonium + Oxaloacetate  (cytosol)
   Genes: WP_001094401.1 or BE94_RS09055

2. L-aspartate oxidase (ASPO5), EC 1.4.3.16
   L-aspartate + Fumarate => proton + Iminoaspartate + Succinate  (cytosol)

3. quinolinate synthase (QULNS), EC 4.1.99.-
   Dihydroxyacetone phosphate + Iminoaspartate => 2 Water + hydrogenphosphate + quinolinate(2-)  (cytosol)
   Genes: 868141.3.955.peg

4. Nicotinate-Nucleotide Diphosphorylase (Carboxylating) (NNDPR), EC 2.4.2.19
   2 proton + 5-Phospho-alpha-D-ribose 1-diphosphate + quinolinate(2-) => Carbon dioxide + Nicotinate D-ribonucleotide + Diphosphate  (cytosol)
   Genes: 868141.3.389.peg

5. Nicotinate-Nucleotide Adenylyltransferase (NNATr), EC 2.7.7.1, 2.7.7.18
   ATP + proton + Nicotinate D-ribonucleotide => Deamino-NAD+ + Diphosphate  (cytosol)
   Genes: 868141.3.861.peg

6. NAD synthase (nh3) (NADS1), EC 6.3.1.5, 6.3.5.1
   ATP + Deamino-NAD+ + Ammonium => AMP + proton + Nicotinamide adenine dinucleotide + Diphosphate  (cytosol)
   Genes: 868141.3.2041.peg

7. NAD Synthase (Glutamine-Hydrolysing) (NADS2), EC 6.3.5.1
   ATP + Deamino-NAD+ + L-glutamine + Water => AMP + L-glutamate + proton + Nicotinamide adenine dinucleotide + Diphosphate  (cytosol)
   Genes: WP_000970167.1

8. Nicotinate-nucleotide dimethylbenzimidazole phosphoribosyltransferase (NNDMBRT), EC 2.4.2.21
   5,6-Dimethylbenzimidazole + Nicotinate D-ribonucleotide => N1-(5-Phospho-alpha-D-ribosyl)-5,6-dimethylbenzimidazole + proton + Nicotinate  (cytosol)
   Genes: WP_001166145.1 or BE94_RS12130

9. NAPRTase (NAPRT), EC 2.4.2.11
   proton + Nicotinate + 5-Phospho-alpha-D-ribose 1-diphosphate => Nicotinate D-ribonucleotide + Diphosphate  (cytosol)
   Genes: WP_001304764.1 or BE94_RS17685

10. Nicotinate D-Ribonucleotide Phosphohydrolase (NT5C), EC 3.1.3.-, 3.1.3.5
   Water + Nicotinate D-ribonucleotide => Nicotinate D-ribonucleoside + hydrogenphosphate  (cytosol)
   Genes: BE94_RS01965 or BE94_RS20010 or BE94_RS01950 or BE94_RS01960

11. nucleotide phosphatase (NP1_r), EC 2.4.2.1
   proton + Nicotinate + alpha-D-Ribose 1-phosphate <=> Nicotinate D-ribonucleoside + hydrogenphosphate  (cytosol)
   Genes: BE94_RS22265 or (WP_000224879.1 or WP_000283878.1)

12. L-aspartate oxidase (ASPO6), EC 1.4.3.16
   L-aspartate + O2 => Hydrogen peroxide + proton + Iminoaspartate  (cytosol)
   Genes: 868141.3.3137.peg

13. NAD Kinase (NADK), EC 2.7.1.23
   ATP + Nicotinamide adenine dinucleotide => ADP + proton + Nicotinamide adenine dinucleotide phosphate  (cytosol)
   Genes: BE94_RS08800

14. NAD kinase (dTTP) (NADK2), EC 2.7.1.23
   dTTP + Nicotinamide adenine dinucleotide => dTDP + proton + Nicotinamide adenine dinucleotide phosphate  (cytosol)
   Genes: BE94_RS08800

15. NADP phosphatase (NADPPPS), EC 3.1.3.-, 3.1.3.1, 3.1.3.2
   Water + Nicotinamide adenine dinucleotide phosphate => Nicotinamide adenine dinucleotide + hydrogenphosphate  (cytosol)
   Genes: WP_001298457.1

16. nicotinamide-nucleotide adenylyltransferase (NMNAT), EC 2.7.7.1, 2.7.7.18
   ATP + proton + NMN => Nicotinamide adenine dinucleotide + Diphosphate  (cytosol)
   Genes: (BE94_RS22235 or BE94_RS01515) or BE94_RS19395

17. NMN phosphatase (NMNPH), EC 3.1.3.2
   ADP + proton + NMN => ATP + N-Ribosylnicotinamide  (cytosol)
   Genes: (BE94_RS22235 or BE94_RS01515) or BE94_RS22075

18. Purine-Nucleoside Phosphorylase (PNP), EC 2.4.2.-, 2.4.2.1
   hydrogenphosphate + N-Ribosylnicotinamide <=> proton + Nicotinamide + alpha-D-Ribose 1-phosphate  (cytosol)
   Genes: BE94_RS22265 or (WP_000224879.1 or WP_000283878.1)

19. nicotinamidase (NNAM), EC 3.5.1.19
   Water + Nicotinamide => Nicotinate + Ammonium  (cytosol)
   Genes: BE94_RS13920

20. NAD(P) transhydrogenase (B-specific) (THD1), EC 1.6.1.1
   Nicotinamide adenine dinucleotide + Nicotinamide adenine dinucleotide phosphate - reduced <=> Nicotinamide adenine dinucleotide - reduced + Nicotinamide adenine dinucleotide phosphate  (cytosol)
   Genes: (WP_001120802.1 or BE94_RS01825) or BE94_RS14720 or (WP_000014031.1 or BE94_RS14725)